One subsystem of GCA_001077535.2 (dienerlab/2026_strain_course), a genome-scale metabolic model of an organism or community that the file does not name: 17 reactions and 3 genes.

1. ATP:2'-deoxy-5-hydroxymethylcytidine-5'-diphosphate phosphotransferase, EC 2.7.4.6
   ATP + 2'-Deoxy-5-hydroxymethylcytidine-5'-diphosphate <=> ADP + 2'-Deoxy-5-hydroxymethylcytidine-5'-triphosphate  (cytosol)
   Genes: CP011968_1_99
   KEGG R00139; MetaNetX MNXR106405

2. ATP:5-hydroxymethyldeoxycytidylate phosphotransferase, EC 2.7.4.12, 2.7.4.13, 2.7.4.9
   ADP + 2'-Deoxy-5-hydroxymethylcytidine-5'-diphosphate <=> H+ + ATP + 5-Hydroxymethyldeoxycytidylate  (cytosol)
   KEGG R00140; MetaNetX MNXR106406

3. ATP:UDP phosphotransferase, EC 2.7.4.6
   ATP + UDP <=> ADP + UTP  (cytosol)
   Genes: CP011968_1_99
   KEGG R00156; MetaNetX MNXR101935

4. ATP:GDP phosphotransferase, EC 2.7.4.6
   ATP + GDP <=> ADP + GTP  (cytosol)
   Genes: CP011968_1_99
   KEGG R00330; MetaNetX MNXR96119

5. ATP:nucleoside-diphosphate phosphotransferase, EC 2.7.4.6
   ATP + NDP <=> ADP + NTP  (cytosol)
   Genes: CP011968_1_99
   KEGG R00331; MetaNetX MNXR106478

6. ATP:CDP phosphotransferase, EC 2.7.4.6
   ATP + CDP <=> ADP + CTP  (cytosol)
   Genes: CP011968_1_99
   KEGG R00570; MetaNetX MNXR101936

7. ATP:IDP phosphotransferase, EC 2.7.4.6
   ATP + IDP <=> ADP + ITP  (cytosol)
   Genes: CP011968_1_99
   KEGG R00722; MetaNetX MNXR101941

8. ATP:dAMP phosphotransferase, EC 2.7.4.3
   H+ + ATP + dAMP <=> ADP + dADP  (cytosol)
   Genes: CP011968_1_99
   KEGG R01547; MetaNetX MNXR96117

9. ATP:dADP phosphotransferase, EC 2.7.4.6
   ATP + dADP <=> ADP + dATP  (cytosol)
   Genes: CP011968_1_99
   KEGG R01137; MetaNetX MNXR101940

10. ATP:(d)GMP phosphotransferase, EC 2.7.4.8
   H+ + ATP + dGMP <=> ADP + dGDP  (cytosol)
   Genes: CP011968_1_2547
   KEGG R02090; MetaNetX MNXR97320

11. ATP:dGDP phosphotransferase, EC 2.7.4.6
   ATP + dGDP <=> ADP + dGTP  (cytosol)
   Genes: CP011968_1_99
   KEGG R01857; MetaNetX MNXR96118

12. ATP:dTMP phosphotransferase, EC 2.7.4.12, 2.7.4.13, 2.7.4.9
   H+ + ATP + dTMP <=> ADP + dTDP  (cytosol)
   KEGG R02094; MetaNetX MNXR97804

13. ATP:dTDP phosphotransferase, EC 2.7.4.6
   ATP + dTDP <=> ADP + TTP  (cytosol)
   Genes: CP011968_1_99
   KEGG R02093; MetaNetX MNXR101937

14. ATP:dCDP phosphotransferase, EC 2.7.4.6
   ATP + dCDP <=> ADP + dCTP  (cytosol)
   Genes: CP011968_1_99
   KEGG R02326; MetaNetX MNXR101939

15. ATP:dUDP phosphotransferase, EC 2.7.4.6
   ATP + dUDP <=> ADP + dUTP  (cytosol)
   Genes: CP011968_1_99
   KEGG R02331; MetaNetX MNXR101938

16. ATP:dIDP phosphotransferase, EC 2.7.4.6
   ATP + dIDP <=> ADP + dITP  (cytosol)
   Genes: CP011968_1_99
   KEGG R03530; MetaNetX MNXR101934

17. ATP:deoxynucleoside-phosphate phosphotransferase, EC 2.7.4.25, 2.7.4.14, 2.7.4.13
   ATP + Deoxynucleoside phosphate <=> ADP + Deoxynucleoside diphosphate  (cytosol)
   Genes: CP011968_1_1801

Genes: CP011968_1_99, CP011968_1_2547, CP011968_1_1801

Subsystem: purine deoxyribonucleosides salvage